2-Oxocarboxylic acid metabolism - Ovis aries (sheep)
KEGG pathway oas01210
Organism: Ovis aries (sheep) (Eukaryotes > Animals > Mammals > Artiodactyla)
Genes are placed on KEGG's reference pathway by orthology. The organism may not use every step.
Class: Pathway map

2-Oxocarboxylic acids, also called 2-oxo acids and alpha-keto acids, are the most elementary set of metabolites that includes pyruvate (2-oxopropanoate), 2-oxobutanoate, oxaloacetate (2-oxosuccinate) and 2-oxoglutarate. This diagram illustrates the architecture of chain extension and modification reaction modules for 2-oxocarboxylic acids. The chain extension module RM001 is a tricarboxylic pathway where acetyl-CoA derived carbon is used to extend the chain length by one. The chain modification modules RM002 (including RM032) and RM033, together with a reductive amination step (RC00006 or RC00036), generate basic and branched-chain amino acids, respectively. The modification module RM030 is used in the biosynthesis of glucosinolates, a class of plant secondary metabolites, for conversion to oxime followed by addition of thio-glucose moiety. Furthermore, the chain extension from 2-oxoadipate to 2-oxosuberate is followed by coenzyme B biosynthesis in methonogenic archaea.

## Citrate cycle, first carbon oxidation, oxaloacetate => 2-oxoglutarate (module M00010, complete in this genome)
1) Oxaloacetate + Acetyl-CoA => Citrate. Citrate + CoA <=> Acetyl-CoA + H2O + Oxaloacetate (R00351, EC 2.3.3.1). Catalysed by citrate synthase: CS (101109163).
2) Citrate => Isocitrate. Citrate <=> cis-Aconitate + H2O (R01325, EC 4.2.1.3). Catalysed by aconitate hydratase: ACO2 (101103148), ACO1 (101112791). Then: Isocitrate <=> cis-Aconitate + H2O (R01900, EC 4.2.1.3). Catalysed by aconitate hydratase: ACO2, ACO1. Alternatively: Citrate <=> Isocitrate (R01324, EC 4.2.1.3). Catalysed by aconitate hydratase: ACO2, ACO1.
3) Isocitrate => 2-Oxoglutarate. Isocitrate + NADP+ <=> Oxalosuccinate + NADPH + H+ (R01899, EC 1.1.1.42). Catalysed by isocitrate dehydrogenase: IDH2 (101102843), IDH1 (443257). Then: Oxalosuccinate <=> 2-Oxoglutarate + CO2 (R00268, EC 1.1.1.42). Catalysed by isocitrate dehydrogenase: IDH2, IDH1. Alternatively: Isocitrate + NADP+ <=> 2-Oxoglutarate + CO2 + NADPH + H+ (R00267, EC 1.1.1.42). Catalysed by isocitrate dehydrogenase: IDH2, IDH1. Alternatively: Isocitrate + NAD+ <=> 2-Oxoglutarate + CO2 + NADH + H+ (R00709, EC 1.1.1.41). Catalysed by isocitrate dehydrogenase (NAD+): IDH3B (101104080), IDH3G (101110910), IDH3A (101120868).

## Further reactions
* 3-Methyl-2-oxobutanoic acid <=> L-Valine. L-Valine + 2-Oxoglutarate <=> 3-Methyl-2-oxobutanoic acid + L-Glutamate (R01214, EC 2.6.1.42). Catalysed by branched-chain amino acid aminotransferase: BCAT2 (443450), BCAT1 (443485).
* (S)-3-Methyl-2-oxopentanoic acid <=> L-Isoleucine. L-Isoleucine + 2-Oxoglutarate <=> (S)-3-Methyl-2-oxopentanoic acid + L-Glutamate (R02199, EC 2.6.1.42). Catalysed by branched-chain amino acid aminotransferase: BCAT2, BCAT1.
* L-Glutamate => N-Acetyl-L-glutamate. Acetyl-CoA + L-Glutamate <=> CoA + N-Acetyl-L-glutamate (R00259, EC 2.3.1.1). Catalysed by N-acetylglutamate synthase: NAGS (101112658).
* N-Acetylornithine => L-Ornithine. N-Acetylornithine + H2O <=> Acetate + L-Ornithine (R00669, EC 3.5.1.14). Catalysed by aminoacylase: ACY1 (101113801).
* 2-Oxoglutarate <=> L-Glutamate. L-Alanine + 2-Oxoglutarate <=> Pyruvate + L-Glutamate (R00258, EC 2.6.1.2). Catalysed by alanine transaminase: GPT2 (101109822), GPT (106991334).
* Links 2-Oxoglutarate + L-Phenylalanine and L-Glutamate + Phenylpyruvate. L-Phenylalanine + 2-Oxoglutarate <=> Phenylpyruvate + L-Glutamate (R00694, EC 2.6.1.1). Catalysed by aspartate aminotransferase, cytoplasmic: GOT1L1 (101111158), GOT1 (101118747); aspartate aminotransferase, mitochondrial: GOT2 (443093).
* Links 2-Oxoglutarate + L-Tyrosine and L-Glutamate + 3-(4-Hydroxyphenyl)pyruvate. L-Tyrosine + 2-Oxoglutarate <=> 3-(4-Hydroxyphenyl)pyruvate + L-Glutamate (R00734, EC 2.6.1.1). Catalysed by aspartate aminotransferase, cytoplasmic: GOT1L1, GOT1; aspartate aminotransferase, mitochondrial: GOT2.
* 2-Oxoglutarate => Succinyl-CoA. 2-Oxoglutarate + CoA + NAD+ <=> Succinyl-CoA + CO2 + NADH + H+ (R08549, EC 1.2.1.105). Catalysed by 2-oxoglutarate dehydrogenase E1 component: OGDH (101115360), OGDHL (101118331); dihydrolipoyl dehydrogenase: DLD (101105152); 2-oxoglutarate dehydrogenase E2 component (dihydrolipoamide succinyltransferase): DLST (101108658).
* 2-Oxoadipate => Glutaryl-CoA. 2-Oxoadipate + CoA + NAD+ <=> Glutaryl-CoA + CO2 + NADH + H+ (R01933, EC 1.2.1.-). Catalysed by dihydrolipoyl dehydrogenase: DLD; 2-oxoglutarate dehydrogenase E2 component (dihydrolipoamide succinyltransferase): DLST; 2-oxoadipate dehydrogenase E1 component: DHTKD1 (101117008).
* 2-Oxoadipate <=> L-2-Aminoadipate. L-2-Aminoadipate + 2-Oxoglutarate <=> 2-Oxoadipate + L-Glutamate (R01939, EC 2.6.1.39). Catalysed by kynurenine/2-aminoadipate aminotransferase: 101121661, 114113035.
* Pyruvate => Acetyl-CoA. Pyruvate + CoA + NAD+ <=> Acetyl-CoA + CO2 + NADH + H+ (R00209, EC 1.2.1.104). Catalysed by pyruvate dehydrogenase E1 component subunit alpha: 101103029, PDHA1 (101110118), PDHA2 (101113677); pyruvate dehydrogenase E1 component subunit beta: PDHB (101121975); dihydrolipoyl dehydrogenase: DLD; pyruvate dehydrogenase E2 component (dihydrolipoyllysine-residue acetyltransferase): DLAT (101110965).
* 3-Methyl-2-oxobutanoic acid => 2-Methylpropanoyl-CoA. 3-Methyl-2-oxobutanoic acid + CoA + NAD+ <=> 2-Methylpropanoyl-CoA + CO2 + NADH + H+ (R01210, EC 1.2.1.25). Catalysed by 2-oxoisovalerate dehydrogenase E1 component subunit alpha: BCKDHA (100145857); 2-oxoisovalerate dehydrogenase E1 component subunit beta: BCKDHB (101113939); dihydrolipoyl dehydrogenase: DLD; 2-oxoisovalerate dehydrogenase E2 component (dihydrolipoyl transacylase): DBT (101120981), 105602405.
* 2-Oxobutanoate <=> (S)-2-Aminobutanoate. (S)-2-Aminobutanoate + 2-Oxoglutarate <=> 2-Oxobutanoate + L-Glutamate (R10991, EC 2.6.1.42). Catalysed by branched-chain amino acid aminotransferase: BCAT2, BCAT1.
* 2-Oxobutanoate <=> (S)-2-Aminobutanoate. L-Alanine + 2-Oxobutanoate <=> Pyruvate + (S)-2-Aminobutanoate (R10992, EC 2.6.1.44). Catalysed by alanine-glyoxylate transaminase / (R)-3-amino-2-methylpropionate-pyruvate transaminase: AGXT2 (101111660).
* (S)-3-Methyl-2-oxopentanoic acid => (S)-2-Methylbutanoyl-CoA. (S)-3-Methyl-2-oxopentanoic acid + CoA + NAD+ <=> (S)-2-Methylbutanoyl-CoA + CO2 + NADH + H+ (R03171, EC 1.2.1.25). Catalysed by 2-oxoisovalerate dehydrogenase E1 component subunit alpha: BCKDHA; 2-oxoisovalerate dehydrogenase E1 component subunit beta: BCKDHB; dihydrolipoyl dehydrogenase: DLD; 2-oxoisovalerate dehydrogenase E2 component (dihydrolipoyl transacylase): DBT, 105602405.
* Oxaloacetate <=> L-Aspartate. L-Aspartate + 2-Oxoglutarate <=> Oxaloacetate + L-Glutamate (R00355, EC 2.6.1.1). Catalysed by aspartate aminotransferase, cytoplasmic: GOT1L1, GOT1; aspartate aminotransferase, mitochondrial: GOT2.
* 4-Methyl-2-oxopentanoate <=> L-Leucine. L-Leucine + 2-Oxoglutarate <=> 4-Methyl-2-oxopentanoate + L-Glutamate (R01090, EC 2.6.1.42). Catalysed by branched-chain amino acid aminotransferase: BCAT2, BCAT1.
* 4-Methyl-2-oxopentanoate => 3-Methylbutanoyl-CoA. 4-Methyl-2-oxopentanoate + CoA + NAD+ <=> 3-Methylbutanoyl-CoA + CO2 + NADH + H+ (R01651, EC 1.2.1.25). Catalysed by 2-oxoisovalerate dehydrogenase E1 component subunit alpha: BCKDHA; 2-oxoisovalerate dehydrogenase E1 component subunit beta: BCKDHB; dihydrolipoyl dehydrogenase: DLD; 2-oxoisovalerate dehydrogenase E2 component (dihydrolipoyl transacylase): DBT, 105602405.
* L-Alanine <=> Pyruvate. L-Alanine + Glyoxylate <=> Pyruvate + Glycine (R00369, EC 2.6.1.44). Catalysed by alanine-glyoxylate transaminase / (R)-3-amino-2-methylpropionate-pyruvate transaminase: AGXT2; alanine-glyoxylate transaminase / serine-glyoxylate transaminase / serine-pyruvate transaminase: AGXT (101103446).
* Links 2-Oxo-5-methylthiopentanoic acid and Homomethionine. 2-Oxo-5-methylthiopentanoic acid + L-Amino acid <=> Homomethionine + 2-Oxo acid (R08622, EC 2.6.1.-). Catalysed by branched-chain amino acid aminotransferase: BCAT2, BCAT1.
* Links 2-Oxo-6-methylthiohexanoic acid and Dihomomethionine. 2-Oxo-6-methylthiohexanoic acid + L-Amino acid <=> Dihomomethionine + 2-Oxo acid (R08626, EC 2.6.1.-). Catalysed by branched-chain amino acid aminotransferase: BCAT2, BCAT1.

## Modules complete in this genome
* Lysine degradation, lysine => saccharopine => acetoacetyl-CoA (M00032)
* Citrate cycle, first carbon oxidation, oxaloacetate => 2-oxoglutarate (M00010)
* Citrate cycle, second carbon oxidation, 2-oxoglutarate => oxaloacetate (M00011)
* Pyruvate oxidation, pyruvate => acetyl-CoA (M00307)

## Related pathways
* Citrate cycle (TCA cycle); Arginine biosynthesis; Alanine, aspartate and glutamate metabolism; Glycine, serine and threonine metabolism; Cysteine and methionine metabolism; Valine, leucine and isoleucine biosynthesis; Lysine degradation; Pyruvate metabolism; Propanoate metabolism
